A KEGG organism pathway
Organism: Haemophilus influenzae PittEE (nontypeable) (Prokaryotes > Bacteria > other Gammaproteobacteria > Haemophilus)
Derived from the reference map by orthology, which does not show that the pathway is active here.

Reactions
  3-Hydroxyanthranilate => Cinnavalininate. 2 3-Hydroxyanthranilate + 4 Oxygen <=> Cinnavalininate + 2 Superoxide + 2 Hydrogen peroxide + 2 H+ (R02670, EC 1.11.1.6). Catalysed by catalase: eno (CGSHiEE_07335).
  2-Oxoadipate => Glutaryl-CoA. 2-Oxoadipate + CoA + NAD+ <=> Glutaryl-CoA + CO2 + NADH + H+ (R01933, EC 1.2.1.-). Catalysed by dihydrolipoyl dehydrogenase: CGSHiEE_03895; 2-oxoglutarate dehydrogenase E2 component (dihydrolipoamide succinyltransferase): kgd (CGSHiEE_03745).

The pathway described above: Tryptophan metabolism - Haemophilus influenzae PittEE (nontypeable)
KEGG pathway hip00380
Class: Metabolism > Amino acid metabolism
